Nicotinate and nicotinamide metabolism in Vulcanisaeta moutnovskia (strain 768-28)
Subsystem of Path2Models BMID000000142001, a genome-scale metabolic model of Vulcanisaeta moutnovskia (strain 768-28). It holds 11 reactions and 14 genes.
The model assigns no subsystems; reactions are grouped by the KEGG pathway of their KEGG reaction, so a group may be only a fragment of its pathway. Arrows are two-way because the pipeline did not curate directions.

1. Nicotinate D-ribonucleotide:diphosphate phosphoribosyltransferase (MNXR55749_i), EC 2.4.2.11
   H(+) + nicotinate + 5-phosphoribosyl diphosphate ⇌ diphosphate(3-) + nicotinate beta-D-ribonucleotide  (intracellular)
   Genes: VMUT_RS04540

2. Nicotinate D-ribonucleotide phosphohydrolase (MNXR3870_i), EC 3.1.3.5
   nicotinate beta-D-ribonucleotide + H2O ⇌ beta-D-ribosylnicotinate + phosphate  (intracellular)
   Genes: surE

3. ATP:nicotinamide-nucleotide adenylyltransferase (MNXR3836_i), EC 2.7.7.1, 2.7.7.18
   H(+) + nicotinate beta-D-ribonucleotide + ATP ⇌ diphosphate(3-) + deamido-NAD(2-)  (intracellular)
   Genes: VMUT_RS01495 or VMUT_RS08745

4. deamido-NAD+:ammonia ligase (AMP-forming) (MNXR3769_i), EC 6.3.1.5, 6.3.5.1
   H(+) + diphosphate(3-) + AMP + NAD(+) ⇌ NH4(+) + ATP + deamido-NAD(2-)  (intracellular)
   Genes: VMUT_RS02270 or MetaCyc_GHEG_444_MONOMER

5. Deamido-NAD+:L-glutamine amido-ligase (AMP-forming) (MNXR33034_i), EC 6.3.1.5, 6.3.5.1
   H2O + ATP + deamido-NAD(2-) + L-glutamine zwitterion ⇌ H(+) + diphosphate(3-) + AMP + NAD(+) + L-glutamate  (intracellular)
   Genes: VMUT_RS02270

6. ATP:nicotinamide-nucleotide adenylyltransferase (MNXR3827_i), EC 2.7.7.1, 2.7.7.18
   H(+) + ATP + beta-nicotinamide D-ribonucleotide ⇌ diphosphate(3-) + NAD(+)  (intracellular)
   Genes: VMUT_RS01495 or VMUT_RS08745 or MetaCyc_GHEG_288_MONOMER

7. ATP:NAD+ 2'-phosphotransferase (MNXR3759_i), EC 2.7.1.23
   H(+) + NADP(+) + ADP ⇌ ATP + NAD(+)  (intracellular)
   Genes: VMUT_RS06280 or VMUT_RS10835 or MetaCyc_GHEG_1240_MONOMER or MetaCyc_GHEG_2136_MONOMER

8. NADPH:NAD+ oxidoreductase (MNXR3771_i), EC 1.6.1.1, 1.6.1.2
   NADPH + NAD(+) ⇌ NADH(2-) + NADP(+)  (intracellular)
   Genes: VMUT_RS06280 or VMUT_RS10835

9. NAD+ phosphohydrolase (MNXR3745_i), EC 3.6.1.22, 3.6.1.9, 6.5.1.2
   H2O + NAD(+) ⇌ 2 H(+) + AMP + beta-nicotinamide D-ribonucleotide  (intracellular)
   Genes: MetaCyc_GHEG_642_MONOMER

10. Nicotinamide ribonucleotide phosphohydrolase (MNXR15016_i), EC 3.1.3.5
   H2O + beta-nicotinamide D-ribonucleotide ⇌ beta-nicotinamide D-riboside + phosphate  (intracellular)
   Genes: surE or MetaCyc_GHEG_2285_MONOMER

11. Nicotinate-nucleotide:pyrophosphate phosphoribosyltransferase (carboxylating) (MNXR55770_i), EC 2.4.2.19
   2 H(+) + 5-phosphoribosyl diphosphate + quinolinate(2-) ⇌ diphosphate(3-) + CO(2) + nicotinate beta-D-ribonucleotide  (intracellular)
   Genes: MetaCyc_GHEG_899_MONOMER